Cardiolipin Biosynthesis CL(a-13:0/21:0/i-22:0/24:0) (SMP0252946)

Organism: Homo sapiens
Category: Metabolite Pathway / Metabolic

Summary:
Cardiolipin (CL) is an important component of the inner mitochondrial membrane where it constitutes about 20% of the total lipid composition. It is essential for the optimal function of numerous enzymes that are involved in mitochondrial energy metabolism (Wikipedia). Cardiolipin biosynthesis occurs mainly in the mitochondria, but there also exists an alternative synthesis route for CDP-diacylglycerol that takes place in the endoplasmic reticulum. This second route may supplement this pathway. All membrane-localized enzymes are coloured dark green in the image. First, dihydroxyacetone phosphate (or glycerone phosphate) from glycolysis is used by the cytosolic enzyme glycerol-3-phosphate dehydrogenase [NAD(+)] to synthesize sn-glycerol 3-phosphate. Second, the mitochondrial outer membrane enzyme glycerol-3-phosphate acyltransferase esterifies an acyl-group to the sn-1 position of sn-glycerol 3-phosphate to form 1-acyl-sn-glycerol 3-phosphate (lysophosphatidic acid or LPA). Third, the enzyme 1-acyl-sn-glycerol-3-phosphate acyltransferase converts LPA into phosphatidic acid (PA or 1,2-diacyl-sn-glycerol 3-phosphate) by esterifying an acyl-group to the sn-2 position of the glycerol backbone. PA is then transferred to the inner mitochondrial membrane to continue cardiolipin synthesis. Fourth, magnesium-dependent phosphatidate cytidylyltransferase catalyzes the conversion of PA into CDP-diacylglycerol. Fifth, CDP-diacylglycerol--glycerol-3-phosphate 3-phosphatidyltransferase synthesizes phosphatidylglycerophosphate (PGP). Sixth, phosphatidylglycerophosphatase and protein-tyrosine phosphatase dephosphorylates PGP to form phosphatidylglycerol (PG). Last, cardiolipin synthase catalyzes the synthesis of cardiolipin by transferring a phosphatidyl group from a second CDP-diacylglycerol to PG. It requires a divalent metal cation cofactor.

Reactions among these elements:
1. Dihydroxyacetone phosphate + NADH => Glycerol 3-phosphate + NAD; catalysed by Glycerol-3-phosphate dehydrogenase [NAD(+)], cytoplasmic (GPD1)
2. Anteisotridecanoyl-CoA + Glycerol 3-phosphate => Coenzyme A + LysoPA(a-13:0/0:0); catalysed by Glycerol-3-phosphate acyltransferase (GPAM)

Proteins:
Glycerol-3-phosphate dehydrogenase [NAD(+)], cytoplasmic (GPD1, P21695); 1-Acyl-sn-glycerol-3-phosphate acyltransferase epsilon (AGPAT5, Q9NUQ2); Phosphatidate cytidylyltransferase 2 (CDS2, O95674); CDP-diacylglycerol--glycerol-3-phosphate 3-phosphatidyltransferase, mitochondrial (PGS1, Q32NB8); Phosphatidylglycerophosphatase and protein-tyrosine phosphatase 1 (PTPMT1, Q8WUK0); Cardiolipin synthase (CRLS1, Q9UJA2); Glycerol-3-phosphate acyltransferase

Genes in the diagram:
GPAM

Metabolites:
Anteisotridecanoyl-CoA; Coenzyme A; Cytidine monophosphate; Cytidine triphosphate; Dihydroxyacetone phosphate; Glycerol 3-phosphate; Heneicosanoyl-CoA; Hydrogen Ion; LysoPA(a-13:0/0:0); NAD; NADH; PG(16:0/16:0); Phosphate; Pyrophosphate; Water

References:
PMID 16678169, PMID 21173190, PMID 22409430, PMID 16460752, PMID 24549054, PMID 7772607, PMID 14702039, PMID 17974005